One subsystem of SRR22360818_bin.16 (ParkinsonLab/Chicken_microbiome), a genome-scale metabolic model of an organism or community that the file does not name: 9 reactions and 3 genes.

1. L-Tryptophan:2-oxoglutarate aminotransferase, EC 2.6.1.1, 2.6.1.57, 2.6.1.27
   2-Oxoglutarate + L-Tryptophan ⇌ L-Glutamate + Indolepyruvate  (cytosol)
   Genes: k141_53393_15073_16215

2. 5-Hydroxy-L-tryptophan:2-oxoglutarate aminotransferase, EC 2.6.1.1, 2.6.1.57, 2.6.1.27
   2-Oxoglutarate + 5-Hydroxy-L-tryptophan ⇌ L-Glutamate + 5-Hydroxyindolepyruvate  (cytosol)
   Genes: k141_53393_15073_16215

3. Indolelactate:NAD+ oxidoreductase, EC 1.1.1.110, 1.1.1.222
   NAD + Indolelactate ⇌ H+ + NADH + Indolepyruvate  (cytosol)
   Genes: k141_21168_3700_4647 or k141_30474_3051_4037

4. Phenyllactate:NAD+ oxidoreductase, EC 1.1.1.110, 1.1.1.222
   NAD + PLCT ⇌ H+ + NADH + Phenylpyruvate  (cytosol)
   Genes: k141_21168_3700_4647 or k141_30474_3051_4037

5. Phenyllactate:NADP+ oxidoreductase, EC 1.1.1.110, 1.1.1.222
   NADP + PLCT ⇌ H+ + Phenylpyruvate + NADPH  (cytosol)
   Genes: k141_21168_3700_4647 or k141_30474_3051_4037

6. 4-hydroxyphenyllactate:NAD+ oxidoreductase, EC 1.1.1.110, 1.1.1.222
   NAD + HPL ⇌ H+ + NADH + p-hydroxyphenylpyruvate  (cytosol)
   Genes: k141_21168_3700_4647 or k141_30474_3051_4037

7. (R)-3-(4-hydroxyphenyl)lactate:NAD+ 2-oxidoreductase, EC 1.1.1.110, 1.1.1.222
   NAD + (R)-3-(4-Hydroxyphenyl)lactate ⇌ H+ + NADH + p-hydroxyphenylpyruvate  (cytosol)
   Genes: k141_21168_3700_4647 or k141_30474_3051_4037

8. 4-Hydroxyphenyllactate:NADP+ oxidoreductase, EC 1.1.1.110, 1.1.1.222
   NADP + HPL ⇌ H+ + p-hydroxyphenylpyruvate + NADPH  (cytosol)
   Genes: k141_21168_3700_4647 or k141_30474_3051_4037

9. (R)-3-(4-hydroxyphenyl)lactate:NADP+ 2-oxidoreductase, EC 1.1.1.110, 1.1.1.222
   NADP + (R)-3-(4-Hydroxyphenyl)lactate ⇌ H+ + p-hydroxyphenylpyruvate + NADPH  (cytosol)
   Genes: k141_21168_3700_4647 or k141_30474_3051_4037

Genes: k141_53393_15073_16215, k141_21168_3700_4647, k141_30474_3051_4037

Subsystem: L-tryptophan degradation IV (via indole-3-lactate)